AGORA2 Escherichia coli KTE161: Transport, periplasmatic (part 6 of 6)
Organism: Escherichia coli KTE161
1153 reactions.

reaction | equation | compartment | EC | gene rule | PMID
SCH_57871tepp: beta-glucuronidase reaction product export SCH 57871, periplasmatic | SCH 57871 [cytosol] → SCH 57871 [periplasm] | several | - | - | -
SCH_57871tex: SCH 57871 diffusion extracellular to periplasm | SCH 57871 [extracellular space] ⇌ SCH 57871 [periplasm] | several | - | - | -
SELNItex: selenite diffusion extracellular to periplasm | selenite [extracellular space] ⇌ selenite [periplasm] | several | - | - | -
SELtex: selenate diffusion extracellular to periplasm | selenate [extracellular space] ⇌ selenate [periplasm] | several | - | - | -
SER_Dtex: D-serine diffusion extracellular to periplasm | D-serine [extracellular space] ⇌ D-serine [periplasm] | several | - | - | -
DSERt2rpp: d_Serine transport via proton symport, periplasmatic | proton [periplasm] + D-serine [periplasm] ⇌ proton [cytosol] + D-serine [cytosol] | several | - | - | -
SER_Ltex: L-serine diffusion extracellular to periplasm | L-serine [extracellular space] ⇌ L-serine [periplasm] | several | - | - | -
r2471pp: Major Facilitator (Mfs) Tcdb:2.A.18.8.1, periplasmatic | proton [periplasm] + L-serine [periplasm] → proton [cytosol] + L-serine [cytosol] | several | - | - | -
r2526pp: Major Facilitator (Mfs) Tcdb:2.A.1.44.1, periplasmatic | L-serine [periplasm] ⇌ L-serine [cytosol] | several | - | - | -
SFND_1689_GLCtex: Nw 1689 Acyl Glucuronide diffusion extracellular to periplasm | Nw 1689 Acyl Glucuronide [extracellular space] ⇌ Nw 1689 Acyl Glucuronide [periplasm] | several | - | - | -
SFND_1689_GLCt2pp: Glucuronate transport in via proton symport Nw 1689 Acyl Glucuronide, periplasmatic | proton [periplasm] + Nw 1689 Acyl Glucuronide [periplasm] → proton [cytosol] + Nw 1689 Acyl Glucuronide [cytosol] | several | - | - | -
SFND_1689tepp: beta-glucuronidase reaction product export Nw 1689 (N-Dealkylated Safinamide), periplasmatic | Nw 1689 (N-Dealkylated Safinamide) [cytosol] → Nw 1689 (N-Dealkylated Safinamide) [periplasm] | several | - | - | -
SFND_1689tex: Nw 1689 (N-Dealkylated Safinamide) diffusion extracellular to periplasm | Nw 1689 (N-Dealkylated Safinamide) [extracellular space] ⇌ Nw 1689 (N-Dealkylated Safinamide) [periplasm] | several | - | - | -
SFTZ_GLCtex: Sulfathiazole Glucuronide diffusion extracellular to periplasm | Sulfathiazole Glucuronide [extracellular space] ⇌ Sulfathiazole Glucuronide [periplasm] | several | - | - | -
SFTZ_GLCt2pp: Glucuronate transport in via proton symport Sulfathiazole Glucuronide, periplasmatic | proton [periplasm] + Sulfathiazole Glucuronide [periplasm] → proton [cytosol] + Sulfathiazole Glucuronide [cytosol] | several | - | - | -
SFTZtepp: beta-glucuronidase reaction product export Sulfathiazole, periplasmatic | Sulfathiazole [cytosol] → Sulfathiazole [periplasm] | several | - | - | -
SFTZtex: Sulfathiazole diffusion extracellular to periplasm | Sulfathiazole [extracellular space] ⇌ Sulfathiazole [periplasm] | several | - | - | -
SHEMEtex: Siroheme diffusion extracellular to periplasm | Siroheme [extracellular space] ⇌ Siroheme [periplasm] | several | - | - | -
SHEMEabcpp: Siroheme transport via ABC system, periplasmatic | ATP [cytosol] + Water [cytosol] + Siroheme [periplasm] → ADP [cytosol] + proton [cytosol] + hydrogenphosphate [cytosol] + Siroheme [cytosol] | several | - | - | -
SIMVGLUCtex: simvastatin-acyl-glucuronide diffusion extracellular to periplasm | simvastatin-acyl-glucuronide [extracellular space] ⇌ simvastatin-acyl-glucuronide [periplasm] | several | - | - | -
SIMVGLUCt2pp: Glucuronate transport in via proton symport simvastatin-acyl-glucuronide, periplasmatic | proton [periplasm] + simvastatin-acyl-glucuronide [periplasm] → proton [cytosol] + simvastatin-acyl-glucuronide [cytosol] | several | - | - | -
SMAP_GLCtex: 2-Sulfamoylacetylphenol Glucuronide diffusion extracellular to periplasm | 2-Sulfamoylacetylphenol Glucuronide [extracellular space] ⇌ 2-Sulfamoylacetylphenol Glucuronide [periplasm] | several | - | - | -
SMAP_GLCt2pp: Glucuronate transport in via proton symport 2-Sulfamoylacetylphenol Glucuronide, periplasmatic | proton [periplasm] + 2-Sulfamoylacetylphenol Glucuronide [periplasm] → proton [cytosol] + 2-Sulfamoylacetylphenol Glucuronide [cytosol] | several | - | - | -
SMAPtepp: beta-glucuronidase reaction product export 2-Sulfamoylacetylphenol, periplasmatic | 2-Sulfamoylacetylphenol [cytosol] → 2-Sulfamoylacetylphenol [periplasm] | several | - | - | -
SMAPtex: 2-Sulfamoylacetylphenol diffusion extracellular to periplasm | 2-Sulfamoylacetylphenol [extracellular space] ⇌ 2-Sulfamoylacetylphenol [periplasm] | several | - | - | -
SMVACIDtepp: beta-glucuronidase reaction product export simvastatin dihydroxy acid form, periplasmatic | simvastatin dihydroxy acid form [cytosol] → simvastatin dihydroxy acid form [periplasm] | several | - | - | -
SMVACIDtex: simvastatin dihydroxy acid form diffusion extracellular to periplasm | simvastatin dihydroxy acid form [extracellular space] ⇌ simvastatin dihydroxy acid form [periplasm] | several | - | - | -
SN38Gtex: SN38 glucuronide diffusion extracellular to periplasm | SN38 glucuronide [extracellular space] ⇌ SN38 glucuronide [periplasm] | several | - | - | -
SN38Gt2pp: Glucuronate transport in via proton symport SN38 glucuronide, periplasmatic | proton [periplasm] + SN38 glucuronide [periplasm] → proton [cytosol] + SN38 glucuronide [cytosol] | several | - | - | -
SN38tepp: beta-glucuronidase reaction product export SN-38 (active metabolite of irinotecan), periplasmatic | SN-38 [cytosol] → SN-38 [periplasm] | several | - | - | -
SN38tex: SN-38 diffusion extracellular to periplasm | SN-38 [extracellular space] ⇌ SN-38 [periplasm] | several | - | - | -
SO4tex: sulfate diffusion extracellular to periplasm | sulfate [extracellular space] ⇌ sulfate [periplasm] | several | - | - | -
SO4t2pp: sulfate transport in via proton symport, periplasmatic | proton [periplasm] + sulfate [periplasm] ⇌ proton [cytosol] + sulfate [cytosol] | several | - | - | -
SULabcpp: sulfate transport via ABC system, periplasmatic | ATP [cytosol] + Water [cytosol] + sulfate [periplasm] → ADP [cytosol] + proton [cytosol] + hydrogenphosphate [cytosol] + sulfate [cytosol] | several | 3.6.3.25 | - | -
SPMDtex: Spermidine diffusion extracellular to periplasm | Spermidine [extracellular space] ⇌ Spermidine [periplasm] | several | - | - | -
SPMDabcpp: spermidine transport via ABC system, periplasmatic | ATP [cytosol] + Water [cytosol] + Spermidine [periplasm] → ADP [cytosol] + proton [cytosol] + hydrogenphosphate [cytosol] + Spermidine [cytosol] | several | 3.6.3.31 | - | -
SPZ_GLCtex: Sulfinpyrazone Glucuronide diffusion extracellular to periplasm | Sulfinpyrazone Glucuronide [extracellular space] ⇌ Sulfinpyrazone Glucuronide [periplasm] | several | - | - | -
SPZ_GLCt2pp: Glucuronate transport in via proton symport Sulfinpyrazone Glucuronide, periplasmatic | proton [periplasm] + Sulfinpyrazone Glucuronide [periplasm] → proton [cytosol] + Sulfinpyrazone Glucuronide [cytosol] | several | - | - | -
SPZ_SFN_GLCtex: Sulfinpyrazone Sulfone Glucuronide diffusion extracellular to periplasm | Sulfinpyrazone Sulfone Glucuronide [extracellular space] ⇌ Sulfinpyrazone Sulfone Glucuronide [periplasm] | several | - | - | -
SPZ_SFN_GLCt2pp: Glucuronate transport in via proton symport Sulfinpyrazone Sulfone Glucuronide, periplasmatic | proton [periplasm] + Sulfinpyrazone Sulfone Glucuronide [periplasm] → proton [cytosol] + Sulfinpyrazone Sulfone Glucuronide [cytosol] | several | - | - | -
SPZ_SFNtepp: beta-glucuronidase reaction product export Sulfinpyrazone Sulfone, periplasmatic | Sulfinpyrazone Sulfone [cytosol] → Sulfinpyrazone Sulfone [periplasm] | several | - | - | -
SPZ_SFNtex: Sulfinpyrazone Sulfone diffusion extracellular to periplasm | Sulfinpyrazone Sulfone [extracellular space] ⇌ Sulfinpyrazone Sulfone [periplasm] | several | - | - | -
SPZtepp: beta-glucuronidase reaction product export Sulfinpyrazone, periplasmatic | Sulfinpyrazone [cytosol] → Sulfinpyrazone [periplasm] | several | - | - | -
SPZtex: Sulfinpyrazone diffusion extracellular to periplasm | Sulfinpyrazone [extracellular space] ⇌ Sulfinpyrazone [periplasm] | several | - | - | -
STG_M3tex: Sitagliptin M3 (Ether Glucuronide Conjugate Of A Hydroxylated Derivative) diffusion extracellular to periplasm | Sitagliptin M3 (Ether Glucuronide Conjugate Of A Hydroxylated Derivative) [extracellular space] ⇌ Sitagliptin M3 (Ether Glucuronide Conjugate Of A Hydroxylated Derivative) [periplasm] | several | - | - | -
STG_M3t2pp: Glucuronate transport in via proton symport Sitagliptin M3 (Ether Glucuronide Conjugate Of A Hydroxylated Derivative), periplasm... <Preview truncated at 128 characters> | proton [periplasm] + Sitagliptin M3 (Ether Glucuronide Conjugate Of A Hydroxylated Derivative) [periplasm] → proton [cytosol] + Sitagliptin M3 (Ether Glucuronide Conjugate Of A Hydroxylated Derivative) [cytosol] | several | - | - | -
STG_M4tex: Sitagliptin M4 (N-Carbomyl Glucuronide Conjugate) diffusion extracellular to periplasm | Sitagliptin M4 (N-Carbomyl Glucuronide Conjugate) [extracellular space] ⇌ Sitagliptin M4 (N-Carbomyl Glucuronide Conjugate) [periplasm] | several | - | - | -
STG_M4t2pp: Glucuronate transport in via proton symport Sitagliptin M4 (N-Carbomyl Glucuronide Conjugate), periplasmatic | proton [periplasm] + Sitagliptin M4 (N-Carbomyl Glucuronide Conjugate) [periplasm] → proton [cytosol] + Sitagliptin M4 (N-Carbomyl Glucuronide Conjugate) [cytosol] | several | - | - | -
STGtepp: beta-glucuronidase reaction product export Sitagliptin, periplasmatic | Sitagliptin [cytosol] → Sitagliptin [periplasm] | several | - | - | -
STGtex: Sitagliptin diffusion extracellular to periplasm | Sitagliptin [extracellular space] ⇌ Sitagliptin [periplasm] | several | - | - | -
STYStex: Stachyose diffusion extracellular to periplasm | Stachyose [extracellular space] ⇌ Stachyose [periplasm] | several | - | - | -
STYSabcpp: stachyose transport via ABC system (import), periplasmatic | ATP [cytosol] + Water [cytosol] + Stachyose [periplasm] → ADP [cytosol] + proton [cytosol] + hydrogenphosphate [cytosol] + Stachyose [cytosol] | several | - | - | -
SUCRtex: Sucrose diffusion extracellular to periplasm | Sucrose [extracellular space] ⇌ Sucrose [periplasm] | several | - | - | -
SUCptspp: sucrose transport via PEP:Pyr PTS, periplasmatic | Phosphoenolpyruvate [cytosol] + Sucrose [periplasm] → Pyruvate [cytosol] + Sucrose 6-phosphate [cytosol] | several | - | - | -
SULFACtex: sulfoacetate diffusion extracellular to periplasm | sulfoacetate [extracellular space] ⇌ sulfoacetate [periplasm] | several | - | - | -
SULFACabcpp: sulfoacetate transport via ABC system, periplasmatic | ATP [cytosol] + Water [cytosol] + sulfoacetate [periplasm] → ADP [cytosol] + proton [cytosol] + hydrogenphosphate [cytosol] + sulfoacetate [cytosol] | several | - | - | -
S_4OH_WARF_GLCtex: S-4-Hydroxywarfarin Glucuronate diffusion extracellular to periplasm | S-4-Hydroxywarfarin Glucuronate [extracellular space] ⇌ S-4-Hydroxywarfarin Glucuronate [periplasm] | several | - | - | -
S_4OH_WARF_GLCt2pp: Glucuronate transport in via proton symport S-4-Hydroxywarfarin Glucuronate, periplasmatic | S-4-Hydroxywarfarin Glucuronate [periplasm] + proton [periplasm] → S-4-Hydroxywarfarin Glucuronate [cytosol] + proton [cytosol] | several | - | - | -
S_4OH_WARFtepp: beta-glucuronidase reaction product export S-4-Hydroxywarfarin, periplasmatic | S-4-Hydroxywarfarin [cytosol] → S-4-Hydroxywarfarin [periplasm] | several | - | - | -
S_4OH_WARFtex: S-4-Hydroxywarfarin diffusion extracellular to periplasm | S-4-Hydroxywarfarin [extracellular space] ⇌ S-4-Hydroxywarfarin [periplasm] | several | - | - | -
S_6OH_WARF_GLCtex: S-6-Hydroxywarfarin Glucuronate diffusion extracellular to periplasm | S-6-Hydroxywarfarin Glucuronate [extracellular space] ⇌ S-6-Hydroxywarfarin Glucuronate [periplasm] | several | - | - | -
S_6OH_WARF_GLCt2pp: Glucuronate transport in via proton symport S-6-Hydroxywarfarin Glucuronate, periplasmatic | S-6-Hydroxywarfarin Glucuronate [periplasm] + proton [periplasm] → S-6-Hydroxywarfarin Glucuronate [cytosol] + proton [cytosol] | several | - | - | -
S_6OH_WARFtepp: beta-glucuronidase reaction product export S-6-Hydroxywarfarin, periplasmatic | S-6-Hydroxywarfarin [cytosol] → S-6-Hydroxywarfarin [periplasm] | several | - | - | -
S_6OH_WARFtex: S-6-Hydroxywarfarin diffusion extracellular to periplasm | S-6-Hydroxywarfarin [extracellular space] ⇌ S-6-Hydroxywarfarin [periplasm] | several | - | - | -
TAGURtex: D-Tagaturonate diffusion extracellular to periplasm | D-Tagaturonate [extracellular space] ⇌ D-Tagaturonate [periplasm] | several | - | - | -
TAGURabcpp: D-Tagaturonate transport via ABC system, periplasmatic | ATP [cytosol] + Water [cytosol] + D-Tagaturonate [periplasm] → ADP [cytosol] + proton [cytosol] + hydrogenphosphate [cytosol] + D-Tagaturonate [cytosol] | several | - | - | -
TATtex: N-(2-Methyl-3-Chlorophenyl)-Anthranilic Acid diffusion extracellular to periplasm | N-(2-Methyl-3-Chlorophenyl)-Anthranilic Acid [extracellular space] ⇌ N-(2-Methyl-3-Chlorophenyl)-Anthranilic Acid [periplasm] | several | - | - | -
TATt2pp: Glucuronate transport in via proton symport N-(2-Methyl-3-Chlorophenyl)-Anthranilic Acid, periplasmatic | proton [periplasm] + N-(2-Methyl-3-Chlorophenyl)-Anthranilic Acid [periplasm] → proton [cytosol] + N-(2-Methyl-3-Chlorophenyl)-Anthranilic Acid [cytosol] | several | - | - | -
TAURtex: Taurine diffusion extracellular to periplasm | Taurine [extracellular space] ⇌ Taurine [periplasm] | several | - | - | -
TAURabcpp: taurine transport via ABC system, periplasmatic | ATP [cytosol] + Water [cytosol] + Taurine [periplasm] → ADP [cytosol] + proton [cytosol] + hydrogenphosphate [cytosol] + Taurine [cytosol] | several | 3.6.3.36 | - | -
TCHOLAtex: Taurocholate diffusion extracellular to periplasm | taurocholate [extracellular space] ⇌ taurocholate [periplasm] | several | - | - | -
TDCHOLAtex: taurochenodeoxycholate diffusion extracellular to periplasm | taurochenodeoxycholate [extracellular space] ⇌ taurochenodeoxycholate [periplasm] | several | - | - | -
TDECHOLAtex: Taurodeoxycholic acid diffusion extracellular to periplasm | Taurodeoxycholic acid [extracellular space] ⇌ Taurodeoxycholic acid [periplasm] | several | - | - | -
TGZ_GLCtex: Troglitazone Glucuronide diffusion extracellular to periplasm | Troglitazone Glucuronide [extracellular space] ⇌ Troglitazone Glucuronide [periplasm] | several | - | - | -
TGZ_GLCt2pp: Glucuronate transport in via proton symport Troglitazone Glucuronide, periplasmatic | proton [periplasm] + Troglitazone Glucuronide [periplasm] → proton [cytosol] + Troglitazone Glucuronide [cytosol] | several | - | - | -
TGZtepp: beta-glucuronidase reaction product export Troglitazone, periplasmatic | Troglitazone [cytosol] → Troglitazone [periplasm] | several | - | - | -
TGZtex: Troglitazone diffusion extracellular to periplasm | Troglitazone [extracellular space] ⇌ Troglitazone [periplasm] | several | - | - | -
THFtepp: Tetrahydrofolate secretion, periplasmatic | 5,6,7,8-Tetrahydrofolate [cytosol] → 5,6,7,8-Tetrahydrofolate [periplasm] | several | - | - | -
THFtex: 5,6,7,8-Tetrahydrofolate diffusion extracellular to periplasm | 5,6,7,8-Tetrahydrofolate [extracellular space] ⇌ 5,6,7,8-Tetrahydrofolate [periplasm] | several | - | - | -
THMtex: Thiamin diffusion extracellular to periplasm | Thiamin [extracellular space] ⇌ Thiamin [periplasm] | several | - | - | -
THMabcpp: thiamine transport via ABC system, periplasmatic | ATP [cytosol] + Water [cytosol] + Thiamin [periplasm] → ADP [cytosol] + proton [cytosol] + hydrogenphosphate [cytosol] + Thiamin [cytosol] | several | - | - | -
THMtepp: Thiamine export via diffusion, periplasmatic | Thiamin [cytosol] → Thiamin [periplasm] | several | - | - | -
THR_Ltex: L-threonine diffusion extracellular to periplasm | L-threonine [extracellular space] ⇌ L-threonine [periplasm] | several | - | - | -
THRt2rpp: L-threonine reversible transport via proton symport, periplasmatic | proton [periplasm] + L-threonine [periplasm] ⇌ proton [cytosol] + L-threonine [cytosol] | several | - | - | -
THSACMPtepp: beta-glucuronidase reaction product export thiomethyl-sulphoxide-conjugate-acetaminophen, periplasmatic | thiomethyl-sulphoxide-conjugate-acetaminophen [cytosol] → thiomethyl-sulphoxide-conjugate-acetaminophen [periplasm] | several | - | - | -
THSACMPtex: thiomethyl-sulphoxide-conjugate-acetaminophen diffusion extracellular to periplasm | thiomethyl-sulphoxide-conjugate-acetaminophen [extracellular space] ⇌ thiomethyl-sulphoxide-conjugate-acetaminophen [periplasm] | several | - | - | -
THYMDtex: Thymidine diffusion extracellular to periplasm | Thymidine [extracellular space] ⇌ Thymidine [periplasm] | several | - | - | -
THMDt2rpp: Thymidine Transport in via Proton Symport Reversible, periplasmatic | proton [periplasm] + Thymidine [periplasm] ⇌ proton [cytosol] + Thymidine [cytosol] | several | - | - | -
THMDt4pp: Thymidine Transport in via Sodium Symport, periplasmatic | Sodium [periplasm] + Thymidine [periplasm] → Sodium [cytosol] + Thymidine [cytosol] | several | - | - | -
TLF_A_1Atepp: beta-glucuronidase reaction product export Tolfenamic Acid 1A, periplasmatic | Tolfenamic Acid 1A [cytosol] → Tolfenamic Acid 1A [periplasm] | several | - | - | -
TLF_A_1Atex: Tolfenamic Acid 1A diffusion extracellular to periplasm | Tolfenamic Acid 1A [extracellular space] ⇌ Tolfenamic Acid 1A [periplasm] | several | - | - | -
TLF_A_1Btepp: beta-glucuronidase reaction product export Tolfenamic Acid 1B, periplasmatic | Tolfenamic Acid 1B [cytosol] → Tolfenamic Acid 1B [periplasm] | several | - | - | -
TLF_A_1Btex: Tolfenamic Acid 1B diffusion extracellular to periplasm | Tolfenamic Acid 1B [extracellular space] ⇌ Tolfenamic Acid 1B [periplasm] | several | - | - | -
TLF_A_1Xtepp: beta-glucuronidase reaction product export Tolfenamic Acid 1X, periplasmatic | Tolfenamic Acid 1X [cytosol] → Tolfenamic Acid 1X [periplasm] | several | - | - | -
TLF_A_1Xtex: Tolfenamic Acid 1X diffusion extracellular to periplasm | Tolfenamic Acid 1X [extracellular space] ⇌ Tolfenamic Acid 1X [periplasm] | several | - | - | -
TLF_A_2Atepp: beta-glucuronidase reaction product export Tolfenamic Acid 2A, periplasmatic | Tolfenamic Acid 2A [cytosol] → Tolfenamic Acid 2A [periplasm] | several | - | - | -
TLF_A_2Atex: Tolfenamic Acid 2A diffusion extracellular to periplasm | Tolfenamic Acid 2A [extracellular space] ⇌ Tolfenamic Acid 2A [periplasm] | several | - | - | -
TLF_A_2tepp: beta-glucuronidase reaction product export Tolfenamic Acid 2, periplasmatic | Tolfenamic Acid 2 [cytosol] → Tolfenamic Acid 2 [periplasm] | several | - | - | -
TLF_A_2tex: Tolfenamic Acid 2 diffusion extracellular to periplasm | Tolfenamic Acid 2 [extracellular space] ⇌ Tolfenamic Acid 2 [periplasm] | several | - | - | -
TLF_A_3tepp: beta-glucuronidase reaction product export Tolfenamic Acid 3, periplasmatic | Tolfenamic Acid 3 [cytosol] → Tolfenamic Acid 3 [periplasm] | several | - | - | -
TLF_A_3tex: Tolfenamic Acid 3 diffusion extracellular to periplasm | Tolfenamic Acid 3 [extracellular space] ⇌ Tolfenamic Acid 3 [periplasm] | several | - | - | -
TLF_A_4tepp: beta-glucuronidase reaction product export Tolfenamic Acid 4, periplasmatic | Tolfenamic Acid 4 [cytosol] → Tolfenamic Acid 4 [periplasm] | several | - | - | -
TLF_A_4tex: Tolfenamic Acid 4 diffusion extracellular to periplasm | Tolfenamic Acid 4 [extracellular space] ⇌ Tolfenamic Acid 4 [periplasm] | several | - | - | -
TLF_A_M1tex: N-(2-Hydroxymethyl-3-Chlorophenyl)-Anthranilic Acid  diffusion extracellular to periplasm | N-(2-Hydroxymethyl-3-Chlorophenyl)-Anthranilic Acid [extracellular space] ⇌ N-(2-Hydroxymethyl-3-Chlorophenyl)-Anthranilic Acid [periplasm] | several | - | - | -
TLF_A_M1t2pp: Glucuronate transport in via proton symport N-(2-Hydroxymethyl-3-Chlorophenyl)-Anthranilic Acid, periplasmatic | proton [periplasm] + N-(2-Hydroxymethyl-3-Chlorophenyl)-Anthranilic Acid [periplasm] → proton [cytosol] + N-(2-Hydroxymethyl-3-Chlorophenyl)-Anthranilic Acid [cytosol] | several | - | - | -
TLF_A_M2tex: N-(2-Hydroxymethyl-3-Chloro-4-Hydroxyphenyl)-Anthranilic Acid  diffusion extracellular to periplasm | N-(2-Hydroxymethyl-3-Chloro-4-Hydroxyphenyl)-Anthranilic Acid [extracellular space] ⇌ N-(2-Hydroxymethyl-3-Chloro-4-Hydroxyphenyl)-Anthranilic Acid [periplasm] | several | - | - | -
TLF_A_M2t2pp: Glucuronate transport in via proton symport N-(2-Hydroxymethyl-3-Chloro-4-Hydroxyphenyl)-Anthranilic Acid, periplasmatic | proton [periplasm] + N-(2-Hydroxymethyl-3-Chloro-4-Hydroxyphenyl)-Anthranilic Acid [periplasm] → proton [cytosol] + N-(2-Hydroxymethyl-3-Chloro-4-Hydroxyphenyl)-Anthranilic Acid [cytosol] | several | - | - | -
TLF_A_M3tex: N-(2-Formyl-3-Chlorophenyl) Anthranilic Acid  diffusion extracellular to periplasm | N-(2-Formyl-3-Chlorophenyl) Anthranilic Acid [extracellular space] ⇌ N-(2-Formyl-3-Chlorophenyl) Anthranilic Acid [periplasm] | several | - | - | -
TLF_A_M3t2pp: Glucuronate transport in via proton symport N-(2-Formyl-3-Chlorophenyl) Anthranilic Acid, periplasmatic | proton [periplasm] + N-(2-Formyl-3-Chlorophenyl) Anthranilic Acid [periplasm] → proton [cytosol] + N-(2-Formyl-3-Chlorophenyl) Anthranilic Acid [cytosol] | several | - | - | -
TLF_A_M4Atex: Tolfenamic Acid M4A diffusion extracellular to periplasm | Tolfenamic Acid M4A [extracellular space] ⇌ Tolfenamic Acid M4A [periplasm] | several | - | - | -
TLF_A_M4At2pp: Glucuronate transport in via proton symport Tolfenamic Acid M4A, periplasmatic | proton [periplasm] + Tolfenamic Acid M4A [periplasm] → proton [cytosol] + Tolfenamic Acid M4A [cytosol] | several | - | - | -
TLF_A_M4tex: N-(2-Methyl-3- Chloro-4-Hydroxyphenyl)-Anthranilic Acid  diffusion extracellular to periplasm | N-(2-Methyl-3- Chloro-4-Hydroxyphenyl)-Anthranilic Acid [extracellular space] ⇌ N-(2-Methyl-3- Chloro-4-Hydroxyphenyl)-Anthranilic Acid [periplasm] | several | - | - | -
TLF_A_M4t2pp: Glucuronate transport in via proton symport N-(2-Methyl-3- Chloro-4-Hydroxyphenyl)-Anthranilic Acid, periplasmatic | proton [periplasm] + N-(2-Methyl-3- Chloro-4-Hydroxyphenyl)-Anthranilic Acid [periplasm] → proton [cytosol] + N-(2-Methyl-3- Chloro-4-Hydroxyphenyl)-Anthranilic Acid [cytosol] | several | - | - | -
TLF_A_M5Atex: Tolfenamic Acid M5A diffusion extracellular to periplasm | Tolfenamic Acid M5A [extracellular space] ⇌ Tolfenamic Acid M5A [periplasm] | several | - | - | -
TLF_A_M5At2pp: Glucuronate transport in via proton symport Tolfenamic Acid M5A, periplasmatic | proton [periplasm] + Tolfenamic Acid M5A [periplasm] → proton [cytosol] + Tolfenamic Acid M5A [cytosol] | several | - | - | -
TLF_A_M5Btex: Tolfenamic Acid M5B diffusion extracellular to periplasm | Tolfenamic Acid M5B [extracellular space] ⇌ Tolfenamic Acid M5B [periplasm] | several | - | - | -
TLF_A_M5Bt2pp: Glucuronate transport in via proton symport Tolfenamic Acid M5B, periplasmatic | proton [periplasm] + Tolfenamic Acid M5B [periplasm] → proton [cytosol] + Tolfenamic Acid M5B [cytosol] | several | - | - | -
TLF_A_M5tex: N-(2-Methyl-3-Chloro-5-Hydroxyphenyl)-Anthranilic Acid  diffusion extracellular to periplasm | N-(2-Methyl-3-Chloro-5-Hydroxyphenyl)-Anthranilic Acid [extracellular space] ⇌ N-(2-Methyl-3-Chloro-5-Hydroxyphenyl)-Anthranilic Acid [periplasm] | several | - | - | -
TLF_A_M5t2pp: Glucuronate transport in via proton symport N-(2-Methyl-3-Chloro-5-Hydroxyphenyl)-Anthranilic Acid, periplasmatic | proton [periplasm] + N-(2-Methyl-3-Chloro-5-Hydroxyphenyl)-Anthranilic Acid [periplasm] → proton [cytosol] + N-(2-Methyl-3-Chloro-5-Hydroxyphenyl)-Anthranilic Acid [cytosol] | several | - | - | -
TLF_A_M5tepp: beta-glucuronidase reaction product export N-(2-Methyl-3-Chloro-5-Hydroxyphenyl)-Anthranilic Acid, periplasmatic | N-(2-Methyl-3-Chloro-5-Hydroxyphenyl)-Anthranilic Acid [cytosol] → N-(2-Methyl-3-Chloro-5-Hydroxyphenyl)-Anthranilic Acid [periplasm] | several | - | - | -
TLF_A_M6tex: N-(2-Carboxy-3-Chlorophenyl)-Anthranilic Acid  diffusion extracellular to periplasm | N-(2-Carboxy-3-Chlorophenyl)-Anthranilic Acid [extracellular space] ⇌ N-(2-Carboxy-3-Chlorophenyl)-Anthranilic Acid [periplasm] | several | - | - | -
TLF_A_M6t2pp: Glucuronate transport in via proton symport N-(2-Carboxy-3-Chlorophenyl)-Anthranilic Acid, periplasmatic | proton [periplasm] + N-(2-Carboxy-3-Chlorophenyl)-Anthranilic Acid [periplasm] → proton [cytosol] + N-(2-Carboxy-3-Chlorophenyl)-Anthranilic Acid [cytosol] | several | - | - | -
TLF_A_M9tex: N-(2-Methyl-3-Chloro-4-Metoxyphenyl)-Anthranilic Acid  diffusion extracellular to periplasm | N-(2-Methyl-3-Chloro-4-Metoxyphenyl)-Anthranilic Acid [extracellular space] ⇌ N-(2-Methyl-3-Chloro-4-Metoxyphenyl)-Anthranilic Acid [periplasm] | several | - | - | -
TLF_A_M9t2pp: Glucuronate transport in via proton symport N-(2-Methyl-3-Chloro-4-Metoxyphenyl)-Anthranilic Acid, periplasmatic | proton [periplasm] + N-(2-Methyl-3-Chloro-4-Metoxyphenyl)-Anthranilic Acid [periplasm] → proton [cytosol] + N-(2-Methyl-3-Chloro-4-Metoxyphenyl)-Anthranilic Acid [cytosol] | several | - | - | -
TLF_Atepp: beta-glucuronidase reaction product export Tolfenamic Acid, periplasmatic | Tolfenamic Acid [cytosol] → Tolfenamic Acid [periplasm] | several | - | - | -
TLF_Atex: Tolfenamic Acid diffusion extracellular to periplasm | Tolfenamic Acid [extracellular space] ⇌ Tolfenamic Acid [periplasm] | several | - | - | -
TLMS_GLCtex: Telmisartan Glucuronide diffusion extracellular to periplasm | Telmisartan Glucuronide [extracellular space] ⇌ Telmisartan Glucuronide [periplasm] | several | - | - | -
TLMS_GLCt2pp: Glucuronate transport in via proton symport Telmisartan Glucuronide, periplasmatic | proton [periplasm] + Telmisartan Glucuronide [periplasm] → proton [cytosol] + Telmisartan Glucuronide [cytosol] | several | - | - | -
TLMStepp: beta-glucuronidase reaction product export Telmisartan, periplasmatic | Telmisartan [cytosol] → Telmisartan [periplasm] | several | - | - | -
TLMStex: Telmisartan diffusion extracellular to periplasm | Telmisartan [extracellular space] ⇌ Telmisartan [periplasm] | several | - | - | -
TMACMPtepp: beta-glucuronidase reaction product export thiomethyl-conjugate-acetaminophen, periplasmatic | thiomethyl-conjugate-acetaminophen [cytosol] → thiomethyl-conjugate-acetaminophen [periplasm] | several | - | - | -
TMACMPtex: thiomethyl-conjugate-acetaminophen diffusion extracellular to periplasm | thiomethyl-conjugate-acetaminophen [extracellular space] ⇌ thiomethyl-conjugate-acetaminophen [periplasm] | several | - | - | -
TMAOtex: Trimethylamine N-oxide diffusion extracellular to periplasm | Trimethylamine N-oxide [extracellular space] ⇌ Trimethylamine N-oxide [periplasm] | several | - | - | -
TMAtex: trimethylamine diffusion extracellular to periplasm | trimethylamine [extracellular space] ⇌ trimethylamine [periplasm] | several | - | - | -
TOLCP_AC_GLCtex: Tolcapone N-Acetyl Amino Glucuronide diffusion extracellular to periplasm | Tolcapone N-Acetyl Amino Glucuronide [extracellular space] ⇌ Tolcapone N-Acetyl Amino Glucuronide [periplasm] | several | - | - | -
TOLCP_AC_GLCt2pp: Glucuronate transport in via proton symport Tolcapone N-Acetyl Amino Glucuronide, periplasmatic | proton [periplasm] + Tolcapone N-Acetyl Amino Glucuronide [periplasm] → proton [cytosol] + Tolcapone N-Acetyl Amino Glucuronide [cytosol] | several | - | - | -
TOLCP_ACtepp: beta-glucuronidase reaction product export Tolcapone N-Acetyl Amino Metabolite, periplasmatic | Tolcapone N-Acetyl Amino Metabolite [cytosol] → Tolcapone N-Acetyl Amino Metabolite [periplasm] | several | - | - | -
TOLCP_ACtex: Tolcapone N-Acetyl Amino Metabolite diffusion extracellular to periplasm | Tolcapone N-Acetyl Amino Metabolite [extracellular space] ⇌ Tolcapone N-Acetyl Amino Metabolite [periplasm] | several | - | - | -
TOLCP_AM_GLCtex: Tolcapone Amine Glucuronide diffusion extracellular to periplasm | Tolcapone Amine Glucuronide [extracellular space] ⇌ Tolcapone Amine Glucuronide [periplasm] | several | - | - | -
TOLCP_AM_GLCt2pp: Glucuronate transport in via proton symport Tolcapone Amine Glucuronide, periplasmatic | proton [periplasm] + Tolcapone Amine Glucuronide [periplasm] → proton [cytosol] + Tolcapone Amine Glucuronide [cytosol] | several | - | - | -
TOLCP_AMtepp: beta-glucuronidase reaction product export Tolcapone Amine Derivative, periplasmatic | Tolcapone Amine Derivative [cytosol] → Tolcapone Amine Derivative [periplasm] | several | - | - | -
TOLCP_AMtex: Tolcapone Amine Derivative diffusion extracellular to periplasm | Tolcapone Amine Derivative [extracellular space] ⇌ Tolcapone Amine Derivative [periplasm] | several | - | - | -
TOLCP_GLCtex: Tolcapone 3-Beta-D-Glucuronide diffusion extracellular to periplasm | Tolcapone 3-Beta-D-Glucuronide [extracellular space] ⇌ Tolcapone 3-Beta-D-Glucuronide [periplasm] | several | - | - | -
TOLCP_GLCt2pp: Glucuronate transport in via proton symport Tolcapone 3-Beta-D-Glucuronide, periplasmatic | proton [periplasm] + Tolcapone 3-Beta-D-Glucuronide [periplasm] → proton [cytosol] + Tolcapone 3-Beta-D-Glucuronide [cytosol] | several | - | - | -
TOLCPtepp: beta-glucuronidase reaction product export Tolcapone?Ñ?è, periplasmatic | Tolcapone [cytosol] → Tolcapone [periplasm] | several | - | - | -
TOLCPtex: Tolcapone?Ñ?è diffusion extracellular to periplasm | Tolcapone [extracellular space] ⇌ Tolcapone [periplasm] | several | - | - | -
TPNOHtepp: beta-glucuronidase reaction product export Tempol Hydroxylamine, periplasmatic | Tempol Hydroxylamine [cytosol] → Tempol Hydroxylamine [periplasm] | several | - | - | -
TPNOHtex: Tempol Hydroxylamine diffusion extracellular to periplasm | Tempol Hydroxylamine [extracellular space] ⇌ Tempol Hydroxylamine [periplasm] | several | - | - | -
TPNO_1GLC_4Gtex: Tempol 1-O-Glucuronide And 4-O-Glucoside diffusion extracellular to periplasm | Tempol 1-O-Glucuronide And 4-O-Glucoside [extracellular space] ⇌ Tempol 1-O-Glucuronide And 4-O-Glucoside [periplasm] | several | - | - | -
TPNO_1GLC_4Gt2pp: Glucuronate transport in via proton symport Tempol 1-O-Glucuronide And 4-O-Glucoside, periplasmatic | proton [periplasm] + Tempol 1-O-Glucuronide And 4-O-Glucoside [periplasm] → proton [cytosol] + Tempol 1-O-Glucuronide And 4-O-Glucoside [cytosol] | several | - | - | -
TPNO_4GLCtex: Tempol 4-O-Glucuronide diffusion extracellular to periplasm | Tempol 4-O-Glucuronide [extracellular space] ⇌ Tempol 4-O-Glucuronide [periplasm] | several | - | - | -
TPNO_4GLCt2pp: Glucuronate transport in via proton symport Tempol 4-O-Glucuronide, periplasmatic | proton [periplasm] + Tempol 4-O-Glucuronide [periplasm] → proton [cytosol] + Tempol 4-O-Glucuronide [cytosol] | several | - | - | -
TPNO_4Gtepp: beta-glucuronidase reaction product export Tempol 4-O-Glucoside, periplasmatic | Tempol 4-O-Glucoside [cytosol] → Tempol 4-O-Glucoside [periplasm] | several | - | - | -
TPNO_4Gtex: Tempol 4-O-Glucoside diffusion extracellular to periplasm | Tempol 4-O-Glucoside [extracellular space] ⇌ Tempol 4-O-Glucoside [periplasm] | several | - | - | -
TREtex: Trehalose diffusion extracellular to periplasm | Trehalose [extracellular space] ⇌ Trehalose [periplasm] | several | - | - | -
TREptspp: trehalose transport via PEP:Pyr PTS, periplasmatic | Phosphoenolpyruvate [cytosol] + Trehalose [periplasm] → Pyruvate [cytosol] + alpha,alpha-Trehalose 6-phosphate [cytosol] | several | 2.7.1.69 | - | -
TRP_Ltex: L-tryptophan diffusion extracellular to periplasm | L-tryptophan [extracellular space] ⇌ L-tryptophan [periplasm] | several | - | - | -
TRPt2rpp: L-tryptophan reversible transport via proton symport, periplasmatic | proton [periplasm] + L-tryptophan [periplasm] ⇌ proton [cytosol] + L-tryptophan [cytosol] | several | - | - | -
TSACMGLUCtex: thiomethyl-sulphoxide-acetaminophen-glucuronide diffusion extracellular to periplasm | thiomethyl-sulphoxide-acetaminophen-glucuronide [extracellular space] ⇌ thiomethyl-sulphoxide-acetaminophen-glucuronide [periplasm] | several | - | - | -
TSACMGLUCt2pp: Glucuronate transport in via proton symport thiomethyl-sulphoxide-acetaminophen-glucuronide, periplasmatic | proton [periplasm] + thiomethyl-sulphoxide-acetaminophen-glucuronide [periplasm] → proton [cytosol] + thiomethyl-sulphoxide-acetaminophen-glucuronide [cytosol] | several | - | - | -
TSULtex: thiosulfate(2-) diffusion extracellular to periplasm | thiosulfate(2-) [extracellular space] ⇌ thiosulfate(2-) [periplasm] | several | - | - | -
TSULabcpp: thiosulfate transport via ABC system, periplasmatic | ATP [cytosol] + Water [cytosol] + thiosulfate(2-) [periplasm] → ADP [cytosol] + proton [cytosol] + hydrogenphosphate [cytosol] + thiosulfate(2-) [cytosol] | several | 3.6.3.25 | - | -
TTDCAtex: tetradecanoate (n-C14:0) diffusion extracellular to periplasm | tetradecanoate (n-C14:0) [extracellular space] ⇌ tetradecanoate (n-C14:0) [periplasm] | several | - | - | -
TTDCAt2pp: Tetradecanoate transport via proton symport, periplasmatic | proton [periplasm] + tetradecanoate (n-C14:0) [periplasm] → proton [cytosol] + tetradecanoate (n-C14:0) [cytosol] | several | - | - | -
TYR_Ltex: L-tyrosine diffusion extracellular to periplasm | L-tyrosine [extracellular space] ⇌ L-tyrosine [periplasm] | several | - | - | -
TYRt2rpp: L-tyrosine reversible transport via proton symport, periplasmatic | proton [periplasm] + L-tyrosine [periplasm] ⇌ proton [cytosol] + L-tyrosine [cytosol] | several | - | - | -
URAtex: uracil diffusion extracellular to periplasm | uracil [extracellular space] ⇌ uracil [periplasm] | several | - | - | -
URAt2pp: uracil transport in via proton symport, periplasmatic | proton [periplasm] + uracil [periplasm] → proton [cytosol] + uracil [cytosol] | several | - | - | -
URItex: Uridine diffusion extracellular to periplasm | Uridine [extracellular space] ⇌ Uridine [periplasm] | several | - | - | -
URIt2rpp: Uridine Transport in via Proton Symport Reversible, periplasmatic | proton [periplasm] + Uridine [periplasm] ⇌ proton [cytosol] + Uridine [cytosol] | several | - | - | -
URIt4pp: Uridine Transport in via Sodium Symport, periplasmatic | Sodium [periplasm] + Uridine [periplasm] → Sodium [cytosol] + Uridine [cytosol] | several | - | - | -
VAL_Ltex: L-valine diffusion extracellular to periplasm | L-valine [extracellular space] ⇌ L-valine [periplasm] | several | - | - | -
VALabcpp: L-valine transport via ABC system, periplasmatic | ATP [cytosol] + Water [cytosol] + L-valine [periplasm] → ADP [cytosol] + proton [cytosol] + hydrogenphosphate [cytosol] + L-valine [cytosol] | several | - | - | -
VALt2rpp: L-valine reversible transport via proton symport, periplasmatic | proton [periplasm] + L-valine [periplasm] ⇌ proton [cytosol] + L-valine [cytosol] | several | - | - | -
XANtex: Xanthine diffusion extracellular to periplasm | Xanthine [extracellular space] ⇌ Xanthine [periplasm] | several | - | - | -
XANt2pp: xanthine transport in via proton symport, periplasmatic | proton [periplasm] + Xanthine [periplasm] → proton [cytosol] + Xanthine [cytosol] | several | - | - | -
XTSNtex: xanthosine diffusion extracellular to periplasm | xanthosine [extracellular space] ⇌ xanthosine [periplasm] | several | - | - | -
XTSNt2rpp: Xanthosine transport via proton symport (periplasm), periplasmatic | proton [periplasm] + xanthosine [periplasm] ⇌ proton [cytosol] + xanthosine [cytosol] | several | - | - | -
XYL_Dtex: aldehydo-D-xylose diffusion extracellular to periplasm | aldehydo-D-xylose [extracellular space] ⇌ aldehydo-D-xylose [periplasm] | several | - | - | -
XYLabcpp: D-xylose transport via ABC system, periplasmatic | ATP [cytosol] + Water [cytosol] + aldehydo-D-xylose [periplasm] → ADP [cytosol] + proton [cytosol] + hydrogenphosphate [cytosol] + aldehydo-D-xylose [cytosol] | several | - | - | -
XYLtpp: D-Xylose Reversible Transport, periplasmatic | aldehydo-D-xylose [periplasm] ⇌ aldehydo-D-xylose [cytosol] | several | - | - | -
ZN2tex: Zinc diffusion extracellular to periplasm | Zinc [extracellular space] ⇌ Zinc [periplasm] | several | - | - | -
ZNabcpp: zinc transport via ABC system, periplasmatic | ATP [cytosol] + Water [cytosol] + Zinc [periplasm] → ADP [cytosol] + proton [cytosol] + hydrogenphosphate [cytosol] + Zinc [cytosol] | several | 3.6.3.5 | - | -